sucrose biosynthesis III in an organism or community that the file does not name
Subsystem of GCA_900200035.1 (dienerlab/2026_strain_course), a genome-scale metabolic model of an organism or community that the file does not name. It holds 4 reactions and 1 gene.

- D-glucose-6-phosphate <-> D-fructose-6-phosphate in the cytosol. D-glucose-6-phosphate aldose-ketose-isomerase (EC 5.3.1.9), encoded by FZTC01000009_1_30. KEGG R00771; MetaNetX MNXR106678.
- beta-D-Glucose 6-phosphate <-> D-fructose-6-phosphate in the cytosol. beta-D-Glucose 6-phosphate ketol-isomerase (EC 5.3.1.9), encoded by FZTC01000009_1_30.
- D-glucose-6-phosphate <-> beta-D-Glucose 6-phosphate in the cytosol. alpha-D-Glucose 6-phosphate ketol-isomerase (EC 5.3.1.9), encoded by FZTC01000009_1_30.
- 6-O-phosphonato-alpha-D-glucopyranose <-> 6-O-phosphonato-beta-D-fructofuranose in the cytosol. alpha-D-Glucose 6-phosphate ketol-isomerase (EC 5.3.1.9), encoded by FZTC01000009_1_30.